One subsystem of AGORA 1.03 Fusobacterium gonidiaformans ATCC 25563, a genome-scale metabolic model of Fusobacterium gonidiaformans ATCC 25563: 3 reactions and 3 genes.

1. 2-Oxobutanoate formate lyase, EC 2.3.1, 2.3.1.54
   2-Oxobutanoate + CoA => Formate + Propanoyl-CoA  (cytosol)
   Genes: 469615.3.peg.813

2. Phosphate acetyltransferase, EC 2.3.1.222, 2.3.1.8
   phosphate + Propanoyl-CoA => CoA + Propanoyl phosphate  (cytosol)
   Genes: 469615.3.peg.146

3. Propionate kinase, EC 2.7.2.15
   ADP + Propanoyl phosphate <=> ATP + propionate  (cytosol)
   Genes: 469615.3.peg.147

Genes: 469615.3.peg.813, 469615.3.peg.147, 469615.3.peg.146

Subsystem: Propanoate metabolism